# Cardiolipin Biosynthesis CL(16:1(9Z)/18:0/22:6(4Z,7Z,10Z,13Z,16Z,19Z)/18:0) (SMP0069084, PW070097)

Organism: Mus musculus
Category: Metabolite Pathway / Metabolic
Propagated by homology from SMP0027635

## Steps
1. NADH + Dihydroxyacetone phosphate + Hydrogen Ion => NAD + Glycerol 3-phosphate; enzyme: Glycerol-3-phosphate dehydrogenase [NAD(+)], cytoplasmic (Gpd1)
2. Palmitoleyl-CoA + Glycerol 3-phosphate => Coenzyme A + LPA(16:1(9Z)/0:0); enzyme: Glycerol-3-phosphate acyltransferase 1, mitochondrial (Gpam)
3. Stearoyl-CoA + LPA(16:1(9Z)/0:0) => Coenzyme A + PA(16:1(9Z)/18:0); enzyme: 1-acyl-sn-glycerol-3-phosphate acyltransferase epsilon (Agpat5)
4. Transport: PA(16:1(9Z)/18:0) [Mitochondrial Outer Membrane] => PA(16:1(9Z)/18:0) [Mitochondrial Inner Membrane]
5. PA(16:1(9Z)/18:0) + Cytidine triphosphate => Pyrophosphate + CDP-DG(16:1(9Z)/18:0); enzyme: Phosphatidate cytidylyltransferase 2 (Cds2); EC 2.7.7.41
6. CDP-DG(16:1(9Z)/18:0) + Glycerol 3-phosphate => PGP(16:1(9Z)/18:0) + Cytidine monophosphate; enzyme: CDP-diacylglycerol--glycerol-3-phosphate 3-phosphatidyltransferase, mitochondrial (Pgs1); EC 2.7.8.5
7. PGP(16:1(9Z)/18:0) + Water => PG(16:1(9Z)/18:0) + Phosphate; enzyme: Phosphatidylglycerophosphatase and protein-tyrosine phosphatase 1 (Ptpmt1)
8. PG(16:1(9Z)/18:0) + CDP-DG(22:6(4Z,7Z,10Z,13Z,16Z,19Z)/18:0) => CL(16:1(9Z)/18:0/22:6(4Z,7Z,10Z,13Z,16Z,19Z)/18:0) + Cytidine monophosphate; enzyme: Cardiolipin synthase (CMP-forming) (Crls1)

## Linked pathways
Glycolysis via Dihydroxyacetone phosphate

## Proteins
Glycerol-3-phosphate acyltransferase 1, mitochondrial (Gpam, Q61586); Phosphatidylglycerophosphatase and protein-tyrosine phosphatase 1 (Ptpmt1, Q66GT5); CDP-diacylglycerol--glycerol-3-phosphate 3-phosphatidyltransferase, mitochondrial (Pgs1, Q8BHF7); Phosphatidate cytidylyltransferase 2 (Cds2, Q99L43); 1-acyl-sn-glycerol-3-phosphate acyltransferase epsilon (Agpat5, Q9D1E8); Cardiolipin synthase (CMP-forming) (Crls1, Q80ZM8); Glycerol-3-phosphate dehydrogenase [NAD(+)], cytoplasmic (Gpd1, P13707)

## Metabolites
CDP-DG(16:1(9Z)/18:0); CDP-DG(22:6(4Z,7Z,10Z,13Z,16Z,19Z)/18:0); CL(16:1(9Z)/18:0/22:6(4Z,7Z,10Z,13Z,16Z,19Z)/18:0); Coenzyme A; Cytidine monophosphate; Cytidine triphosphate; Dihydroxyacetone phosphate; Glycerol 3-phosphate; Hydrogen Ion; LPA(16:1(9Z)/0:0); NAD; NADH; PA(16:1(9Z)/18:0); PG(16:1(9Z)/18:0); PGP(16:1(9Z)/18:0); Palmitoleyl-CoA; Phosphate; Pyrophosphate; Stearoyl-CoA; Water

## Summary
Cardiolipin (CL) is an important component of the inner mitochondrial membrane where it constitutes about 20% of the total lipid composition. It is essential for the optimal function of numerous enzymes that are involved in mitochondrial energy metabolism (Wikipedia). Cardiolipin biosynthesis occurs mainly in the mitochondria, but there also exists an alternative synthesis route for CDP-diacylglycerol that takes place in the endoplasmic reticulum. This second route may supplement this pathway. All membrane-localized enzymes are coloured dark green in the image. First, dihydroxyacetone phosphate (or glycerone phosphate) from glycolysis is used by the cytosolic enzyme glycerol-3-phosphate dehydrogenase [NAD(+)] to synthesize sn-glycerol 3-phosphate. Second, the mitochondrial outer membrane enzyme glycerol-3-phosphate acyltransferase esterifies an acyl-group to the sn-1 position of sn-glycerol 3-phosphate to form 1-acyl-sn-glycerol 3-phosphate (lysophosphatidic acid or LPA). Third, the enzyme 1-acyl-sn-glycerol-3-phosphate acyltransferase converts LPA into phosphatidic acid (PA or 1,2-diacyl-sn-glycerol 3-phosphate) by esterifying an acyl-group to the sn-2 position of the glycerol backbone. PA is then transferred to the inner mitochondrial membrane to continue cardiolipin synthesis. Fourth, magnesium-dependent phosphatidate cytidylyltransferase catalyzes the conversion of PA into CDP-diacylglycerol. Fifth, CDP-diacylglycerol--glycerol-3-phosphate 3-phosphatidyltransferase synthesizes phosphatidylglycerophosphate (PGP). Sixth, phosphatidylglycerophosphatase and protein-tyrosine phosphatase dephosphorylates PGP to form phosphatidylglycerol (PG). Last, cardiolipin synthase catalyzes the synthesis of cardiolipin by transferring a phosphatidyl group from a second CDP-diacylglycerol to PG. It requires a divalent metal cation cofactor.

## References
PMID 22409430